Pathway: Metabolic pathways - Aciduliprofundum boonei (part 1 of 3)
KEGG pathway abi01100
Organism: Aciduliprofundum boonei (Prokaryotes > Archaea > Thermoplasmatota > Aciduliprofundum)
Derived from the reference map by orthology, which does not show that the pathway is active here.
Class: Pathway map

Gluconeogenesis, oxaloacetate => fructose-6P (module M00003, complete in this genome)
1. Oxaloacetate <=> Phosphoenolpyruvate. GTP + Oxaloacetate <=> GDP + Phosphoenolpyruvate + CO2 (R00431, EC 4.1.1.32). Catalysed by phosphoenolpyruvate carboxykinase (GTP): Aboo_0887. Alternatively: ITP + Oxaloacetate <=> IDP + Phosphoenolpyruvate + CO2 (R00726, EC 4.1.1.32). Catalysed by phosphoenolpyruvate carboxykinase (GTP): Aboo_0887.
2. Phosphoenolpyruvate <=> 2-Phospho-D-glycerate. 2-Phospho-D-glycerate <=> Phosphoenolpyruvate + H2O (R00658, EC 4.2.1.11). Catalysed by enolase 1/2/3: Aboo_1303.
3. 2-Phospho-D-glycerate <=> 3-Phospho-D-glycerate (R01518, EC 5.4.2.12). Catalysed by 2,3-bisphosphoglycerate-independent phosphoglycerate mutase: Aboo_1101.
4. 3-Phospho-D-glycerate <=> 3-Phospho-D-glyceroyl phosphate. ATP + 3-Phospho-D-glycerate <=> ADP + 3-Phospho-D-glyceroyl phosphate (R01512, EC 2.7.2.3). Catalysed by phosphoglycerate kinase: Aboo_0608.
5. 3-Phospho-D-glyceroyl phosphate <=> D-Glyceraldehyde 3-phosphate. D-Glyceraldehyde 3-phosphate + Orthophosphate + NAD+ <=> 3-Phospho-D-glyceroyl phosphate + NADH + H+ (R01061, EC 1.2.1.12). Catalysed by glyceraldehyde 3-phosphate dehydrogenase (phosphorylating): Aboo_0431.
6. D-Glyceraldehyde 3-phosphate <=> Glycerone phosphate (R01015, EC 5.3.1.1). Catalysed by triosephosphate isomerase (TIM): Aboo_0509.
7. Glycerone phosphate + D-Glyceraldehyde 3-phosphate <=> D-Fructose 1,6-bisphosphate. D-Fructose 1,6-bisphosphate <=> Glycerone phosphate + D-Glyceraldehyde 3-phosphate (R01068, EC 4.1.2.13). Catalysed by fructose 1,6-bisphosphate aldolase/phosphatase: Aboo_0432.
8. D-Fructose 1,6-bisphosphate <=> D-Fructose 6-phosphate. D-Fructose 1,6-bisphosphate + H2O <=> D-Fructose 6-phosphate + Orthophosphate (R00762, EC 3.1.3.11). Catalysed by fructose 1,6-bisphosphate aldolase/phosphatase: Aboo_0432.

C5 isoprenoid biosynthesis, mevalonate pathway, archaea (module M00849, complete in this genome)
1. Acetyl-CoA <=> Acetoacetyl-CoA. 2 Acetyl-CoA <=> CoA + Acetoacetyl-CoA (R00238, EC 2.3.1.9). Catalysed by acetyl-CoA C-acetyltransferase: Aboo_0339.
2. Acetoacetyl-CoA + Acetyl-CoA <=> (S)-3-Hydroxy-3-methylglutaryl-CoA. (S)-3-Hydroxy-3-methylglutaryl-CoA + CoA <=> Acetyl-CoA + H2O + Acetoacetyl-CoA (R01978, EC 2.3.3.10). Catalysed by hydroxymethylglutaryl-CoA synthase: Aboo_0338.
3. (S)-3-Hydroxy-3-methylglutaryl-CoA => (R)-Mevalonate. (R)-Mevalonate + CoA + 2 NAD+ <=> (S)-3-Hydroxy-3-methylglutaryl-CoA + 2 NADH + 2 H+ (R02081, EC 1.1.1.88). Catalysed by hydroxymethylglutaryl-CoA reductase: Aboo_1461.
4. (R)-Mevalonate <=> (R)-5-Phosphomevalonate. ATP + (R)-Mevalonate <=> ADP + (R)-5-Phosphomevalonate (R02245, EC 2.7.1.36). Catalysed by mevalonate kinase: Aboo_1323.
5. (R)-5-Phosphomevalonate <=> trans-Anhydromevalonate 5-phosphate. (R)-5-Phosphomevalonate <=> trans-Anhydromevalonate 5-phosphate + H2O (R12894, EC 4.2.1.182). Catalysed by phosphomecalonate degydratase small subunit: Aboo_0848; phosphomecalonate degydratase large subunit: Aboo_0849.
6. trans-Anhydromevalonate 5-phosphate <=> Isopentenyl phosphate. trans-Anhydromevalonate 5-phosphate <=> Isopentenyl phosphate + CO2 (R12895, EC 4.1.1.126). Catalysed by flavin prenyltransferase: Aboo_0701; anhydromevalonate phosphate decarboxylase: Aboo_0767.
7. From the product of step 3: (R)-Mevalonate <=> (R)-Mevalonate 3-phosphate. Reaction R10779. No gene is listed for this step.
8. (R)-Mevalonate 3-phosphate <=> (R)-Mevalonate 3,5-bisphosphate. Reaction R10780. No gene is listed for this step.
9. (R)-Mevalonate 3,5-bisphosphate <=> Isopentenyl phosphate. Reaction R10781. No gene is listed for this step.
10. Isopentenyl phosphate <=> Isopentenyl diphosphate. ATP + Isopentenyl phosphate <=> ADP + Isopentenyl diphosphate (R10093, EC 2.7.4.26). Catalysed by isopentenyl phosphate kinase: Aboo_0423, Aboo_0725.
11. Isopentenyl diphosphate <=> Dimethylallyl diphosphate (R01123, EC 5.3.3.2). Catalysed by isopentenyl-diphosphate Delta-isomerase: Aboo_0726.

Pentose bisphosphate pathway (nucleoside degradation), archaea, nucleoside/NMP => 3-PGA/glycerone phosphate (module M00968, complete in this genome)
1. Uridine <=> alpha-D-Ribose 1-phosphate. Uridine + Orthophosphate <=> Uracil + alpha-D-Ribose 1-phosphate (R01876, EC 2.4.2.3). Catalysed by uridine phosphorylase: Aboo_0598.
2. New starting compound: Guanosine <=> alpha-D-Ribose 1-phosphate. Reaction R02147. No gene is listed for this step.
3. alpha-D-Ribose 1-phosphate <=> D-Ribose 1,5-bisphosphate. Reaction R11535 or R13089. No gene is listed for this step.
4. New starting compound: AMP <=> D-Ribose 1,5-bisphosphate. AMP + Orthophosphate <=> Adenine + D-Ribose 1,5-bisphosphate (R10836, EC 2.4.2.57). Catalysed by AMP phosphorylase: Aboo_0332.
5. New starting compound: CMP <=> D-Ribose 1,5-bisphosphate. CMP + Orthophosphate <=> Cytosine + D-Ribose 1,5-bisphosphate (R10837, EC 2.4.2.57). Catalysed by AMP phosphorylase: Aboo_0332.
6. New starting compound: UMP <=> D-Ribose 1,5-bisphosphate. UMP + Orthophosphate <=> Uracil + D-Ribose 1,5-bisphosphate (R10838, EC 2.4.2.57). Catalysed by AMP phosphorylase: Aboo_0332.
7. D-Ribose 1,5-bisphosphate <=> D-Ribulose 1,5-bisphosphate (R10555, EC 5.3.1.29). Catalysed by ribose 1,5-bisphosphate isomerase: Aboo_0331.
8. D-Ribulose 1,5-bisphosphate <=> 3-Phospho-D-glycerate. D-Ribulose 1,5-bisphosphate + Oxygen <=> 3-Phospho-D-glycerate + 2-Phosphoglycolate (R03140, EC 4.1.1.39). Catalysed by ribulose-bisphosphate carboxylase large chain: Aboo_1084.
9. From the product of step 7: D-Ribulose 1,5-bisphosphate <=> D-Ribulose 1-phosphate. Reaction R13090. No gene is listed for this step.
10. D-Ribulose 1-phosphate <=> Glycerone phosphate. D-Ribulose 1-phosphate <=> Glycerone phosphate + Glycolaldehyde (R12696, EC 4.1.2.17). Catalysed by L-fuculose-phosphate aldolase: Aboo_1355.

Pyrimidine ribonucleotide biosynthesis, UMP => UDP/UTP,CDP/CTP (module M00052, complete in this genome)
1. UMP <=> UDP. ATP + UMP <=> ADP + UDP (R00158, EC 2.7.4.22). Catalysed by uridylate kinase: Aboo_1191.
2. UDP <=> UTP. ATP + UDP <=> ADP + UTP (R00156, EC 2.7.4.6). Catalysed by nucleoside-diphosphate kinase: Aboo_1239.
3. UTP <=> CTP. ATP + UTP + Ammonia <=> ADP + Orthophosphate + CTP (R00571, EC 6.3.4.2). Catalysed by CTP synthase: Aboo_0791. Alternatively: ATP + UTP + L-Glutamine + H2O <=> ADP + Orthophosphate + CTP + L-Glutamate (R00573, EC 6.3.4.2). Catalysed by CTP synthase: Aboo_0791.
4. CTP <=> CDP. ATP + CDP <=> ADP + CTP (R00570, EC 2.7.4.6). Catalysed by nucleoside-diphosphate kinase: Aboo_1239.

Pentose phosphate pathway, non-oxidative phase, fructose-6P => ribose-5P (module M00007, complete in this genome)
1. D-Fructose 6-phosphate + D-Glyceraldehyde 3-phosphate <=> D-Erythrose 4-phosphate + D-Xylulose 5-phosphate (R01067, EC 2.2.1.1). Catalysed by transketolase: Aboo_0711, Aboo_0712.
2. D-Erythrose 4-phosphate + D-Fructose 6-phosphate <=> Sedoheptulose 7-phosphate + D-Glyceraldehyde 3-phosphate. Sedoheptulose 7-phosphate + D-Glyceraldehyde 3-phosphate <=> D-Erythrose 4-phosphate + D-Fructose 6-phosphate (R08575, EC 2.2.1.2). Catalysed by transaldolase: Aboo_0710.
3. Sedoheptulose 7-phosphate + D-Glyceraldehyde 3-phosphate <=> D-Ribose 5-phosphate + D-Xylulose 5-phosphate (R01641, EC 2.2.1.1). Catalysed by transketolase: Aboo_0711, Aboo_0712.
4. D-Xylulose 5-phosphate <=> D-Ribulose 5-phosphate. D-Ribulose 5-phosphate <=> D-Xylulose 5-phosphate (R01529, EC 5.1.3.1). Catalysed by ribulose-phosphate 3-epimerase: Aboo_0481.
5. D-Ribulose 5-phosphate <=> D-Ribose 5-phosphate. D-Ribose 5-phosphate <=> D-Ribulose 5-phosphate (R01056, EC 5.3.1.6). Catalysed by ribose 5-phosphate isomerase A: Aboo_0548.

Molybdenum cofactor biosynthesis, GTP => molybdenum cofactor (module M00880, complete in this genome)
1. GTP <=> (8S)-3',8-Cyclo-7,8-dihydroguanosine 5'-triphosphate. GTP + S-Adenosyl-L-methionine + Reduced acceptor <=> (8S)-3',8-Cyclo-7,8-dihydroguanosine 5'-triphosphate + 5'-Deoxyadenosine + L-Methionine + Acceptor (R09394, EC 4.1.99.22). Catalysed by GTP 3',8-cyclase: Aboo_1203.
2. (8S)-3',8-Cyclo-7,8-dihydroguanosine 5'-triphosphate <=> Precursor Z. (8S)-3',8-Cyclo-7,8-dihydroguanosine 5'-triphosphate + H2O <=> Precursor Z + Diphosphate (R11372, EC 4.6.1.17). Catalysed by cyclic pyranopterin monophosphate synthase: Aboo_1297.
3. Precursor Z <=> Molybdopterin. Precursor Z + 2 Thiocarboxy-[sulfur-carrier protein] <=> Molybdopterin + 2 Sulfur-carrier protein (R09395, EC 2.8.1.12). Catalysed by molybdopterin synthase catalytic subunit: Aboo_0110.
4. Molybdopterin <=> Adenylated molybdopterin. ATP + Molybdopterin <=> Diphosphate + Adenylated molybdopterin (R09726, EC 2.7.7.75). Catalysed by molybdopterin adenylyltransferase: Aboo_1298.
5. Adenylated molybdopterin <=> Molybdoenzyme molybdenum cofactor. Adenylated molybdopterin + Molybdate <=> Molybdoenzyme molybdenum cofactor + AMP + H2O (R09735, EC 2.10.1.1). Catalysed by molybdopterin molybdotransferase: Aboo_0289.

Thiamine biosynthesis, archaea, AIR (+ NAD+) => TMP/TPP (module M00896, complete in this genome)
1. Glycine + NAD+ <=> ADP-5-ethyl-4-methylthiazole-2-carboxylate. NAD+ + Glycine + Hydrogen sulfide <=> Nicotinamide + ADP-5-ethyl-4-methylthiazole-2-carboxylate + 3 H2O (R12026, EC 2.4.2.59). Catalysed by sulfide-dependent adenosine diphosphate thiazole synthase: Aboo_0963.
2. ADP-5-ethyl-4-methylthiazole-2-carboxylate <=> 2-(2-Carboxy-4-methylthiazol-5-yl)ethyl phosphate. Reaction R10711. No gene is listed for this step.
3. New starting compound: Aminoimidazole ribotide <=> 4-Amino-2-methyl-5-(phosphooxymethyl)pyrimidine. Aminoimidazole ribotide + S-Adenosyl-L-methionine <=> 4-Amino-2-methyl-5-(phosphooxymethyl)pyrimidine + 5'-Deoxyadenosine + L-Methionine + Formate + CO (R03472, EC 4.1.99.17). Catalysed by phosphomethylpyrimidine synthase: Aboo_0787.
4. 4-Amino-2-methyl-5-(phosphooxymethyl)pyrimidine <=> 4-Amino-5-hydroxymethyl-2-methylpyrimidine diphosphate. ATP + 4-Amino-2-methyl-5-(phosphooxymethyl)pyrimidine <=> ADP + 4-Amino-5-hydroxymethyl-2-methylpyrimidine diphosphate (R04509, EC 2.7.4.7). Catalysed by hydroxymethylpyrimidine/phosphomethylpyrimidine kinase: Aboo_1311.
5. 4-Amino-5-hydroxymethyl-2-methylpyrimidine diphosphate + 2-(2-Carboxy-4-methylthiazol-5-yl)ethyl phosphate <=> Thiamin monophosphate. 4-Amino-5-hydroxymethyl-2-methylpyrimidine diphosphate + 2-(2-Carboxy-4-methylthiazol-5-yl)ethyl phosphate <=> Thiamin monophosphate + Diphosphate + CO2 (R10712, EC 2.5.1.3). Catalysed by thiamine-phosphate pyrophosphorylase: Aboo_0116.
6. Thiamin monophosphate <=> Thiamin diphosphate. ATP + Thiamin monophosphate <=> ADP + Thiamin diphosphate (R00617, EC 2.7.4.16). Catalysed by thiamine-monophosphate kinase: Aboo_1456.

Adenine ribonucleotide biosynthesis, IMP => ADP,ATP (module M00049, complete in this genome)
1. IMP <=> N6-(1,2-Dicarboxyethyl)-AMP. GTP + IMP + L-Aspartate <=> GDP + Orthophosphate + N6-(1,2-Dicarboxyethyl)-AMP (R01135, EC 6.3.4.4). Catalysed by adenylosuccinate synthase: Aboo_0397.
2. N6-(1,2-Dicarboxyethyl)-AMP <=> AMP. N6-(1,2-Dicarboxyethyl)-AMP <=> Fumarate + AMP (R01083, EC 4.3.2.2). Catalysed by adenylosuccinate lyase: Aboo_1162.
3. AMP <=> ADP. ATP + AMP <=> 2 ADP (R00127, EC 2.7.4.3). Catalysed by adenylate kinase: Aboo_1497; adenylate kinase: Aboo_1227.
4. ADP <=> ATP. ATP + NDP <=> ADP + Nucleoside triphosphate (R00331, EC 2.7.4.6). Catalysed by nucleoside-diphosphate kinase: Aboo_1239.

Polyamine biosynthesis, arginine => agmatine => putrescine => spermidine (module M00133, complete in this genome)
1. L-Arginine <=> Agmatine. L-Arginine <=> Agmatine + CO2 (R00566, EC 4.1.1.19). Catalysed by arginine decarboxylase: Aboo_0500.
2. Agmatine <=> Putrescine. Agmatine + H2O <=> Putrescine + Urea (R01157, EC 3.5.3.11). Catalysed by agmatinase: Aboo_0004.
3. New starting compound: S-Adenosyl-L-methionine <=> S-Adenosylmethioninamine. S-Adenosyl-L-methionine + H+ <=> S-Adenosylmethioninamine + CO2 (R00178, EC 4.1.1.50). Catalysed by S-adenosylmethionine decarboxylase: Aboo_0498.
4. S-Adenosylmethioninamine + Putrescine <=> Spermidine. S-Adenosylmethioninamine + Putrescine <=> 5'-Methylthioadenosine + Spermidine (R01920, EC 2.5.1.16). Catalysed by spermidine synthase: Aboo_0309.

C1-unit interconversion, prokaryotes (module M00140, complete in this genome)
1. Tetrahydrofolate <=> 5,10-Methylenetetrahydrofolate. 5,10-Methylenetetrahydrofolate + Glycine + H2O <=> Tetrahydrofolate + L-Serine (R00945, EC 2.1.2.1). Catalysed by glycine hydroxymethyltransferase: Aboo_0061, Aboo_0635.
2. 5,10-Methylenetetrahydrofolate <=> 5,10-Methenyltetrahydrofolate. 5,10-Methylenetetrahydrofolate + NADP+ <=> 5,10-Methenyltetrahydrofolate + NADPH (R01220, EC 1.5.1.5). Catalysed by methylenetetrahydrofolate dehydrogenase (NADP+) / methenyltetrahydrofolate cyclohydrolase: Aboo_0102.
3. 5,10-Methenyltetrahydrofolate <=> 10-Formyltetrahydrofolate. 5,10-Methenyltetrahydrofolate + H2O <=> 10-Formyltetrahydrofolate + H+ (R01655, EC 3.5.4.9). Catalysed by methylenetetrahydrofolate dehydrogenase (NADP+) / methenyltetrahydrofolate cyclohydrolase: Aboo_0102.
4. 10-Formyltetrahydrofolate <=> Tetrahydrofolate. Tetrahydrofolate + Formate + ATP <=> ADP + Orthophosphate + 10-Formyltetrahydrofolate (R00943, EC 6.3.4.3). Catalysed by formate--tetrahydrofolate ligase: Aboo_0636.

Histidine degradation, histidine => N-formiminoglutamate => glutamate (module M00045, complete in this genome)
1. L-Histidine <=> Urocanate. L-Histidine <=> Urocanate + Ammonia (R01168, EC 4.3.1.3). Catalysed by histidine ammonia-lyase: Aboo_0719.
2. Urocanate <=> 4-Imidazolone-5-propanoate. 4-Imidazolone-5-propanoate <=> Urocanate + H2O (R02914, EC 4.2.1.49). Catalysed by urocanate hydratase: Aboo_1522.
3. 4-Imidazolone-5-propanoate <=> N-Formimino-L-glutamate. 4-Imidazolone-5-propanoate + H2O <=> N-Formimino-L-glutamate (R02288, EC 3.5.2.7). Catalysed by imidazolonepropionase: Aboo_1291.
4. N-Formimino-L-glutamate <=> N-Formyl-L-glutamate. Reaction R02286. No gene is listed for this step.
5. N-Formyl-L-glutamate <=> L-Glutamate. Reaction R00525. No gene is listed for this step.
  Alternative to steps 4-5: N-Formimino-L-glutamate <=> L-Glutamate. 5-Formiminotetrahydrofolate + L-Glutamate <=> Tetrahydrofolate + N-Formimino-L-glutamate (R02287, EC 2.1.2.5). Catalysed by glutamate formiminotransferase / formiminotetrahydrofolate cyclodeaminase: Aboo_1135.

dTDP-L-Rha biosynthesis, Glc-1P => dTDP-L-Rha (module M00793, complete in this genome)
1. D-Glucose 1-phosphate <=> dTDP-glucose. dTTP + D-Glucose 1-phosphate <=> Diphosphate + dTDP-glucose (R02328, EC 2.7.7.24). Catalysed by glucose-1-phosphate thymidylyltransferase: Aboo_0257, Aboo_0285, Aboo_1161; UDP-N-acetylglucosamine diphosphorylase / glucose-1-phosphate thymidylyltransferase / UDP-N-acetylgalactosamine diphosphorylase / glucosamine-1-phosphate N-acetyltransferase / galactosamine-1-phosphate N-acetyltransferase: Aboo_0280.
2. dTDP-glucose <=> dTDP-4-oxo-6-deoxy-D-glucose. dTDP-glucose <=> dTDP-4-oxo-6-deoxy-D-glucose + H2O (R06513, EC 4.2.1.46). Catalysed by dTDP-glucose 4,6-dehydratase: Aboo_0256.
3. dTDP-4-oxo-6-deoxy-D-glucose <=> dTDP-4-dehydro-beta-L-rhamnose (R06514, EC 5.1.3.13). Catalysed by dTDP-4-dehydrorhamnose 3,5-epimerase: Aboo_0255.
4. dTDP-4-dehydro-beta-L-rhamnose <=> dTDP-L-rhamnose. dTDP-L-rhamnose + NADP+ <=> dTDP-4-dehydro-beta-L-rhamnose + NADPH + H+ (R02777, EC 1.1.1.133). Catalysed by dTDP-4-dehydrorhamnose reductase: Aboo_0254.

UDP-GlcNAc biosynthesis, prokaryotes, Fru-6P => UDP-GlcNAc (module M00909, complete in this genome)
1. D-Fructose 6-phosphate <=> D-Glucosamine 6-phosphate. L-Glutamine + D-Fructose 6-phosphate <=> L-Glutamate + D-Glucosamine 6-phosphate (R00768, EC 2.6.1.16). Catalysed by glutamine---fructose-6-phosphate transaminase (isomerizing): Aboo_0284.
2. D-Glucosamine 6-phosphate <=> alpha-D-Glucosamine 1-phosphate. alpha-D-Glucosamine 1-phosphate <=> D-Glucosamine 6-phosphate (R02060, EC 5.4.2.10). Catalysed by phosphoglucosamine mutase: Aboo_0282.
3. alpha-D-Glucosamine 1-phosphate <=> N-Acetyl-alpha-D-glucosamine 1-phosphate. Acetyl-CoA + alpha-D-Glucosamine 1-phosphate <=> CoA + N-Acetyl-alpha-D-glucosamine 1-phosphate (R05332, EC 2.3.1.157). Catalysed by UDP-N-acetylglucosamine diphosphorylase / glucose-1-phosphate thymidylyltransferase / UDP-N-acetylgalactosamine diphosphorylase / glucosamine-1-phosphate N-acetyltransferase / galactosamine-1-phosphate N-acetyltransferase: Aboo_0280.
4. N-Acetyl-alpha-D-glucosamine 1-phosphate <=> UDP-N-acetyl-alpha-D-glucosamine. UTP + N-Acetyl-alpha-D-glucosamine 1-phosphate <=> Diphosphate + UDP-N-acetyl-alpha-D-glucosamine (R00416, EC 2.7.7.23). Catalysed by UDP-N-acetylglucosamine diphosphorylase / glucose-1-phosphate thymidylyltransferase / UDP-N-acetylgalactosamine diphosphorylase / glucosamine-1-phosphate N-acetyltransferase / galactosamine-1-phosphate N-acetyltransferase: Aboo_0280.

C10-C20 isoprenoid biosynthesis, bacteria (module M00364, complete in this genome)
1. Dimethylallyl diphosphate + Isopentenyl diphosphate <=> Geranyl diphosphate. Dimethylallyl diphosphate + Isopentenyl diphosphate <=> Diphosphate + Geranyl diphosphate (R01658, EC 2.5.1.1). Catalysed by geranylgeranyl diphosphate synthase, type I: Aboo_1125.
2. Geranyl diphosphate + Isopentenyl diphosphate <=> trans,trans-Farnesyl diphosphate. Geranyl diphosphate + Isopentenyl diphosphate <=> Diphosphate + trans,trans-Farnesyl diphosphate (R02003, EC 2.5.1.10). Catalysed by geranylgeranyl diphosphate synthase, type I: Aboo_1125.
3. trans,trans-Farnesyl diphosphate + Isopentenyl diphosphate <=> Geranylgeranyl diphosphate. trans,trans-Farnesyl diphosphate + Isopentenyl diphosphate <=> Diphosphate + Geranylgeranyl diphosphate (R02061, EC 2.5.1.29). Catalysed by geranylgeranyl diphosphate synthase, type I: Aboo_1125.

Pentose phosphate pathway, archaea, fructose-6P => ribose-5P (module M00580, complete in this genome)
1. D-Fructose 6-phosphate <=> D-arabino-Hex-3-ulose 6-phosphate. D-arabino-Hex-3-ulose 6-phosphate <=> D-Fructose 6-phosphate (R05339, EC 5.3.1.27). Catalysed by 6-phospho-3-hexuloisomerase: Aboo_0638; 3-hexulose-6-phosphate synthase / 6-phospho-3-hexuloisomerase: Aboo_0457.
2. D-arabino-Hex-3-ulose 6-phosphate <=> D-Ribulose 5-phosphate. D-Ribulose 5-phosphate + Formaldehyde <=> D-arabino-Hex-3-ulose 6-phosphate (R05338, EC 4.1.2.43). Catalysed by 3-hexulose-6-phosphate synthase / 6-phospho-3-hexuloisomerase: Aboo_0457.
3. D-Ribulose 5-phosphate <=> D-Ribose 5-phosphate. Reaction R01056 (Aboo_0548), as in step 5 of module M00007.

Reductive pentose phosphate cycle (Calvin cycle) (module M00165, partly present)
1. CO2 + D-Ribulose 1,5-bisphosphate <=> 3-Phospho-D-glycerate. D-Ribulose 1,5-bisphosphate + CO2 + H2O <=> 2 3-Phospho-D-glycerate (R00024, EC 4.1.1.39). Catalysed by ribulose-bisphosphate carboxylase large chain: Aboo_1084.
2. 3-Phospho-D-glycerate <=> 3-Phospho-D-glyceroyl phosphate. Reaction R01512 (Aboo_0608), as in step 4 of module M00003.
3. 3-Phospho-D-glyceroyl phosphate <=> D-Glyceraldehyde 3-phosphate. Reaction R01061 (Aboo_0431), as in step 5 of module M00003.
4. D-Glyceraldehyde 3-phosphate <=> Glycerone phosphate. Reaction R01015 (Aboo_0509), as in step 6 of module M00003.
5. D-Glyceraldehyde 3-phosphate + Glycerone phosphate <=> D-Fructose 1,6-bisphosphate. Reaction R01068 (Aboo_0432), as in step 7 of module M00003.
6. D-Fructose 1,6-bisphosphate <=> D-Fructose 6-phosphate. Reaction R00762 (Aboo_0432), as in step 8 of module M00003.
7. D-Fructose 6-phosphate + D-Glyceraldehyde 3-phosphate <=> D-Erythrose 4-phosphate + D-Xylulose 5-phosphate. Reaction R01067 (Aboo_0711, Aboo_0712), as in step 1 of module M00007.
8. D-Erythrose 4-phosphate + Glycerone phosphate <=> Sedoheptulose 1,7-bisphosphate. Reaction R01829. No gene is listed for this step.
9. From the product of step 7: D-Erythrose 4-phosphate + D-Fructose 6-phosphate <=> Sedoheptulose 7-phosphate + D-Glyceraldehyde 3-phosphate. Reaction R08575 (Aboo_0710), as in step 2 of module M00007.
10. From the product of step 8: Sedoheptulose 1,7-bisphosphate <=> Sedoheptulose 7-phosphate. Reaction R01845. No gene is listed for this step.
11. Sedoheptulose 7-phosphate + D-Glyceraldehyde 3-phosphate <=> D-Ribose 5-phosphate + D-Xylulose 5-phosphate. Reaction R01641 (Aboo_0711, Aboo_0712), as in step 3 of module M00007.
12. D-Ribose 5-phosphate <=> D-Ribulose 5-phosphate. Reaction R01056 (Aboo_0548), as in step 5 of module M00007.
13. From the product of step 11: D-Xylulose 5-phosphate <=> D-Ribulose 5-phosphate. Reaction R01529 (Aboo_0481), as in step 4 of module M00007.
14. D-Ribulose 5-phosphate <=> D-Ribulose 1,5-bisphosphate. ATP + D-Ribulose 5-phosphate <=> ADP + D-Ribulose 1,5-bisphosphate (R01523, EC 2.7.1.19). Catalysed by phosphoribulokinase: Aboo_1332.

De novo purine biosynthesis, PRPP + glutamine => IMP (module M00048, partly present)
1. 5-Phospho-alpha-D-ribose 1-diphosphate + L-Glutamine <=> 5-Phosphoribosylamine. 5-Phosphoribosylamine + Diphosphate + L-Glutamate <=> L-Glutamine + 5-Phospho-alpha-D-ribose 1-diphosphate + H2O (R01072, EC 2.4.2.14). Catalysed by amidophosphoribosyltransferase: Aboo_1389.
2. 5-Phosphoribosylamine <=> 5'-Phosphoribosylglycinamide. ATP + 5-Phosphoribosylamine + Glycine <=> ADP + Orthophosphate + 5'-Phosphoribosylglycinamide (R04144, EC 6.3.4.13). Catalysed by phosphoribosylamine---glycine ligase: Aboo_1100.
3. 5'-Phosphoribosylglycinamide <=> 5'-Phosphoribosyl-N-formylglycinamide. 10-Formyltetrahydrofolate + 5'-Phosphoribosylglycinamide <=> Tetrahydrofolate + 5'-Phosphoribosyl-N-formylglycinamide (R04325, EC 2.1.2.2). Catalysed by phosphoribosylglycinamide formyltransferase 1: Aboo_0482.
4. 5'-Phosphoribosyl-N-formylglycinamide <=> 2-(Formamido)-N1-(5'-phosphoribosyl)acetamidine. ATP + 5'-Phosphoribosyl-N-formylglycinamide + L-Glutamine + H2O <=> ADP + Orthophosphate + 2-(Formamido)-N1-(5'-phosphoribosyl)acetamidine + L-Glutamate (R04463, EC 6.3.5.3). Catalysed by phosphoribosylformylglycinamidine synthase subunit PurS: Aboo_0913; phosphoribosylformylglycinamidine synthase subunit PurQ / glutaminase: Aboo_0911; phosphoribosylformylglycinamidine synthase subunit PurL: Aboo_0912.
5. 2-(Formamido)-N1-(5'-phosphoribosyl)acetamidine <=> Aminoimidazole ribotide. ATP + 2-(Formamido)-N1-(5'-phosphoribosyl)acetamidine <=> ADP + Orthophosphate + Aminoimidazole ribotide (R04208, EC 6.3.3.1). Catalysed by phosphoribosylformylglycinamidine cyclo-ligase: Aboo_1156.
6. Aminoimidazole ribotide <=> 5-Carboxyamino-1-(5-phospho-D-ribosyl)imidazole. Reaction R07404. No gene is listed for this step.
7. 5-Carboxyamino-1-(5-phospho-D-ribosyl)imidazole <=> 1-(5-Phospho-D-ribosyl)-5-amino-4-imidazolecarboxylate (R07405, EC 5.4.99.18). Catalysed by 5-(carboxyamino)imidazole ribonucleotide mutase: Aboo_0487.
8. 1-(5-Phospho-D-ribosyl)-5-amino-4-imidazolecarboxylate <=> 1-(5'-Phosphoribosyl)-5-amino-4-(N-succinocarboxamide)-imidazole. ATP + 1-(5-Phospho-D-ribosyl)-5-amino-4-imidazolecarboxylate + L-Aspartate <=> ADP + Orthophosphate + 1-(5'-Phosphoribosyl)-5-amino-4-(N-succinocarboxamide)-imidazole (R04591, EC 6.3.2.6). Catalysed by phosphoribosylaminoimidazole-succinocarboxamide synthase: Aboo_0445.
9. 1-(5'-Phosphoribosyl)-5-amino-4-(N-succinocarboxamide)-imidazole <=> 1-(5'-Phosphoribosyl)-5-amino-4-imidazolecarboxamide. 1-(5'-Phosphoribosyl)-5-amino-4-(N-succinocarboxamide)-imidazole <=> Fumarate + 1-(5'-Phosphoribosyl)-5-amino-4-imidazolecarboxamide (R04559, EC 4.3.2.2). Catalysed by adenylosuccinate lyase: Aboo_1162.
10. 1-(5'-Phosphoribosyl)-5-amino-4-imidazolecarboxamide <=> 1-(5'-Phosphoribosyl)-5-formamido-4-imidazolecarboxamide. 10-Formyltetrahydrofolate + 1-(5'-Phosphoribosyl)-5-amino-4-imidazolecarboxamide <=> Tetrahydrofolate + 1-(5'-Phosphoribosyl)-5-formamido-4-imidazolecarboxamide (R04560, EC 2.1.2.3). Catalysed by phosphoribosylaminoimidazolecarboxamide formyltransferase / IMP cyclohydrolase: Aboo_0850.
11. 1-(5'-Phosphoribosyl)-5-formamido-4-imidazolecarboxamide <=> IMP. IMP + H2O <=> 1-(5'-Phosphoribosyl)-5-formamido-4-imidazolecarboxamide (R01127, EC 3.5.4.10). Catalysed by phosphoribosylaminoimidazolecarboxamide formyltransferase / IMP cyclohydrolase: Aboo_0850.

Deoxyribonucleotide biosynthesis, ADP/GDP/CDP/UDP => dATP/dGTP/dCTP/dUTP (module M00053, partly present)
1. ADP <=> dADP. dADP + Thioredoxin disulfide + H2O <=> Thioredoxin + ADP (R02017, EC 1.17.4.1). Catalysed by ribonucleoside-diphosphate reductase alpha chain: Aboo_0916, Aboo_1160.
2. dADP <=> dATP. ATP + dADP <=> ADP + dATP (R01137, EC 2.7.4.6). Catalysed by nucleoside-diphosphate kinase: Aboo_1239.
3. New starting compound: GDP <=> dGDP. dGDP + Thioredoxin disulfide + H2O <=> GDP + Thioredoxin (R02019, EC 1.17.4.1). Catalysed by ribonucleoside-diphosphate reductase alpha chain: Aboo_0916, Aboo_1160.
4. dGDP <=> dGTP. ATP + dGDP <=> ADP + dGTP (R01857, EC 2.7.4.6). Catalysed by nucleoside-diphosphate kinase: Aboo_1239.
5. New starting compound: CDP <=> dCDP. dCDP + Thioredoxin disulfide + H2O <=> Thioredoxin + CDP (R02024, EC 1.17.4.1). Catalysed by ribonucleoside-diphosphate reductase alpha chain: Aboo_0916, Aboo_1160.
6. dCDP <=> dCTP. ATP + dCDP <=> ADP + dCTP (R02326, EC 2.7.4.6). Catalysed by nucleoside-diphosphate kinase: Aboo_1239.
7. New starting compound: UDP <=> dUDP. dUDP + Thioredoxin disulfide + H2O <=> Thioredoxin + UDP (R02018, EC 1.17.4.1). Catalysed by ribonucleoside-diphosphate reductase alpha chain: Aboo_0916, Aboo_1160.
8. dUDP <=> dUTP. ATP + dUDP <=> ADP + dUTP (R02331, EC 2.7.4.6). Catalysed by nucleoside-diphosphate kinase: Aboo_1239.

Glycolysis (Embden-Meyerhof pathway), glucose => pyruvate (module M00001, partly present)
1. alpha-D-Glucose <=> alpha-D-Glucose 6-phosphate. Reaction R01786 or R02189 or R09085. No gene is listed for this step.
2. alpha-D-Glucose 6-phosphate <=> D-Fructose 6-phosphate (R13199, EC 5.3.1.9). Catalysed by glucose-6-phosphate isomerase, archaeal: Aboo_0590.
3. D-Fructose 6-phosphate <=> D-Fructose 1,6-bisphosphate. Reaction R00756 or R05805. No gene is listed for this step.
4. D-Fructose 1,6-bisphosphate <=> Glycerone phosphate + D-Glyceraldehyde 3-phosphate. Reaction R01068 (Aboo_0432), as in step 7 of module M00003.
5. Glycerone phosphate <=> D-Glyceraldehyde 3-phosphate. Reaction R01015 (Aboo_0509), as in step 6 of module M00003.
6. D-Glyceraldehyde 3-phosphate <=> 3-Phospho-D-glyceroyl phosphate. Reaction R01061 (Aboo_0431), as in step 5 of module M00003.
7. 3-Phospho-D-glyceroyl phosphate <=> 3-Phospho-D-glycerate. Reaction R01512 (Aboo_0608), as in step 4 of module M00003.
8. 3-Phospho-D-glycerate <=> 2-Phospho-D-glycerate. Reaction R01518 (Aboo_1101), as in step 3 of module M00003.
9. 2-Phospho-D-glycerate <=> Phosphoenolpyruvate. Reaction R00658 (Aboo_1303), as in step 2 of module M00003.
10. Phosphoenolpyruvate <=> Pyruvate. ATP + Pyruvate <=> ADP + Phosphoenolpyruvate (R00200, EC 2.7.1.40). Catalysed by pyruvate kinase: Aboo_0946.

Coenzyme A biosynthesis, archaea, 2-oxoisovalerate => 4-phosphopantoate => CoA (module M00914, partly present)
1. 3-Methyl-2-oxobutanoic acid <=> 2-Dehydropantoate. Reaction R01226. No gene is listed for this step.
2. 2-Dehydropantoate <=> (R)-Pantoate. (R)-Pantoate + NADP+ <=> 2-Dehydropantoate + NADPH + H+ (R02472, EC 1.1.1.169). Catalysed by 2-dehydropantoate 2-reductase: Aboo_0193.
3. (R)-Pantoate <=> (R)-4-Phosphopantoate. ATP + (R)-Pantoate <=> ADP + (R)-4-Phosphopantoate (R09378, EC 2.7.1.169). Catalysed by pantoate kinase: Aboo_0613.
4. (R)-4-Phosphopantoate <=> D-4'-Phosphopantothenate. ATP + (R)-4-Phosphopantoate + beta-Alanine <=> AMP + Diphosphate + D-4'-Phosphopantothenate (R09379, EC 6.3.2.36). Catalysed by 4-phosphopantoate---beta-alanine ligase: Aboo_1374.
5. D-4'-Phosphopantothenate <=> (R)-4'-Phosphopantothenoyl-L-cysteine. CTP + D-4'-Phosphopantothenate + L-Cysteine <=> CMP + Diphosphate + (R)-4'-Phosphopantothenoyl-L-cysteine (R04231, EC 6.3.2.5). Catalysed by phosphopantothenoylcysteine decarboxylase / phosphopantothenate---cysteine ligase: Aboo_0614.
6. (R)-4'-Phosphopantothenoyl-L-cysteine <=> Pantetheine 4'-phosphate. (R)-4'-Phosphopantothenoyl-L-cysteine <=> Pantetheine 4'-phosphate + CO2 (R03269, EC 4.1.1.36). Catalysed by phosphopantothenoylcysteine decarboxylase / phosphopantothenate---cysteine ligase: Aboo_0614.
7. Pantetheine 4'-phosphate <=> Dephospho-CoA. ATP + Pantetheine 4'-phosphate <=> Diphosphate + Dephospho-CoA (R03035, EC 2.7.7.3). Catalysed by pantetheine-phosphate adenylyltransferase: Aboo_0894.
8. Dephospho-CoA <=> CoA. GTP + Dephospho-CoA <=> GDP + CoA (R12608, EC 2.7.1.237). Catalysed by GTP-dependent dephospho-CoA kinase: Aboo_0566.

NAD biosynthesis, aspartate => quinolinate => NAD (module M00115, partly present)
1. L-Aspartate <=> Iminoaspartate. L-Aspartate + NAD+ <=> Iminoaspartate + NADH + H+ (R07410, EC 1.4.1.21). Catalysed by aspartate dehydrogenase: Aboo_0362. Alternatively: L-Aspartate + NADP+ <=> Iminoaspartate + NADPH + H+ (R07407, EC 1.4.1.21). Catalysed by aspartate dehydrogenase: Aboo_0362.
2. Iminoaspartate <=> Quinolinate. Quinolinate + 2 H2O + Orthophosphate <=> Iminoaspartate + Glycerone phosphate (R04292, EC 2.5.1.72). Catalysed by quinolinate synthase: Aboo_0361.
3. Quinolinate <=> Nicotinate D-ribonucleotide. Nicotinate D-ribonucleotide + Diphosphate + CO2 <=> Quinolinate + 5-Phospho-alpha-D-ribose 1-diphosphate (R03348, EC 2.4.2.19). Catalysed by nicotinate-nucleotide pyrophosphorylase (carboxylating): Aboo_0360.
4. Nicotinate D-ribonucleotide <=> Deamino-NAD+. ATP + Nicotinate D-ribonucleotide <=> Diphosphate + Deamino-NAD+ (R03005, EC 2.7.7.1). Catalysed by nicotinamide-nucleotide adenylyltransferase: Aboo_0834.
5. Deamino-NAD+ <=> NAD+. ATP + Deamino-NAD+ + Ammonia <=> AMP + Diphosphate + NAD+ (R00189, EC 6.3.1.5). Catalysed by NAD+ synthase: Aboo_1173.

De novo pyrimidine biosynthesis, glutamine (+ PRPP) => UMP (module M00051, partly present)
1. L-Glutamine <=> Carbamoyl phosphate. Reaction R00575. No gene is listed for this step.
2. Carbamoyl phosphate <=> N-Carbamoyl-L-aspartate. Carbamoyl phosphate + L-Aspartate <=> Orthophosphate + N-Carbamoyl-L-aspartate (R01397, EC 2.1.3.2). Catalysed by aspartate carbamoyltransferase catalytic subunit: Aboo_1121; aspartate carbamoyltransferase regulatory subunit: Aboo_1120.
3. N-Carbamoyl-L-aspartate <=> (S)-Dihydroorotate. (S)-Dihydroorotate + H2O <=> N-Carbamoyl-L-aspartate (R01993, EC 3.5.2.3). Catalysed by dihydroorotase: Aboo_1448.
4. (S)-Dihydroorotate <=> Orotate. (S)-Dihydroorotate + NAD+ <=> Orotate + H+ + NADH (R01869, EC 1.3.1.14). Catalysed by dihydroorotate dehydrogenase electron transfer subunit: Aboo_0831; dihydroorotate dehydrogenase (NAD+) catalytic subunit: Aboo_0832.
5. Orotate + 5-Phospho-alpha-D-ribose 1-diphosphate <=> Orotidine 5'-phosphate. Orotidine 5'-phosphate + Diphosphate <=> Orotate + 5-Phospho-alpha-D-ribose 1-diphosphate (R01870, EC 2.4.2.10). Catalysed by orotate phosphoribosyltransferase: Aboo_1170.
6. Orotidine 5'-phosphate <=> UMP. Orotidine 5'-phosphate <=> UMP + CO2 (R00965, EC 4.1.1.23). Catalysed by orotidine-5'-phosphate decarboxylase: Aboo_1139.
